Porphyrin and chlorophyll metabolism in Bacillus thuringiensis subsp. finitimus (strain YBT-020)
Subsystem of Path2Models BMID000000141584, a genome-scale metabolic model of Bacillus thuringiensis subsp. finitimus (strain YBT-020). It holds 19 reactions and 21 genes.
The model assigns no subsystems; reactions are grouped by the KEGG pathway of their KEGG reaction, so a group may be only a fragment of its pathway. Arrows are two-way because the pipeline did not curate directions.

- H2O + heme b + Farnesyl diphosphate ⇌ diphosphate(3-) + ferroheme o in the intracellular. protoheme IX farnesyltransferase (EC 2.5.1.-), encoded by YBT020_19385.
- ferroheme o ⇌ heme a in the intracellular. R07412, encoded by YBT020_19390.
- ATP + L-glutamate + tRNA(Glu) ⇌ diphosphate(3-) + AMP + L-glutamyl-tRNA(Glu) in the intracellular. L-glutamate:tRNA(Glu) ligase (AMP-forming) (EC 6.1.1.17, 6.1.1.24), encoded by YBT020_00420.
- H(+) + NADPH + L-glutamyl-tRNA(Glu) ⇌ (S)-4-amino-5-oxopentanoic acid zwitterion + NADP(+) + tRNA(Glu) in the intracellular. L-glutamate-semialdehyde: NADP+ oxidoreductase(L-glutamyl-tRNA(Glu)-forming) (EC 1.2.1.70), encoded by YBT020_22005.
- 5-aminolevulinate ⇌ (S)-4-amino-5-oxopentanoic acid zwitterion in the intracellular. (S)-4-Amino-5-oxopentanoate 4,5-aminomutase (EC 5.4.3.8), encoded by YBT020_02895 or YBT020_21980.
- 2 H(+) + heme b ⇌ Fe(2+) + Protoporphyrin in the intracellular. protoheme ferro-lyase (protoporphyrin-forming) (EC 4.99.1.1), encoded by YBT020_06055 or YBT020_06430.
- 4 H(+) + 4 Fe(2+) + dioxygen ⇌ 4 Fe(3+) + 2 H2O in the intracellular. Fe(II):oxygen oxidoreductase (EC 1.16.3.1), encoded by YBT020_25140.
- H(+) + 2 H(+) + siroheme ⇌ Fe(2+) + sirohydrochlorin in the intracellular. S-Adenosyl-L-methionine:uroporphyrin-III C-methyltransferase (EC 4.99.1.4), encoded by YBT020_07790 or YBT020_11055.
- H(+) + NADH(2-) + sirohydrochlorin ⇌ NAD(+) + dihydrosirohydrochlorin in the intracellular. S-Adenosyl-L-methionine:uroporphyrin-III C-methyltransferase (EC 1.3.1.76, 2.1.1.107), encoded by YBT020_07790 or YBT020_11055.
- H(+) + 2 S-adenosyl-L-homocysteine + dihydrosirohydrochlorin ⇌ 2 S-adenosyl-L-methionine + uroporphyrinogen III(8-) in the intracellular. S-adenosyl-L-methionine:uroporphyrin-III C-methyltransferase (EC 2.1.1.107), encoded by YBT020_07780 or YBT020_11065.
- 2 CO(2) + 2 5'-deoxyadenosine + protoporphyrinogen(2-) + 2 L-methionine zwitterion ⇌ 2 S-adenosyl-L-methionine + coproporphyrinogen III(4-) in the intracellular. coproporphyrinogen-III:S-adenosyl-L-methionine oxidoreductase(decarboxylating) (EC 1.3.99.22), encoded by YBT020_04645 or YBT020_21265.
- 4 H(+) + uroporphyrinogen III(8-) ⇌ 4 CO(2) + coproporphyrinogen III(4-) in the intracellular. Uroporphyrinogen-III carboxy-lyase (EC 4.1.1.37), encoded by YBT020_06050.
- 4 H(+) + uroporphyrinogen I ⇌ 4 CO(2) + coproporphyrinogen I in the intracellular. Uroporphyrinogen I carboxy-lyase (EC 4.1.1.37), encoded by YBT020_06050.
- 2 H(+) + dioxygen + coproporphyrinogen III(4-) ⇌ 2 CO(2) + 2 H2O + protoporphyrinogen(2-) in the intracellular. Coproporphyrinogen:oxygen oxidoreductase(decarboxylating) (EC 1.3.3.3), encoded by YBT020_04645 or YBT020_21265.
- 3 hydrogen peroxide + Protoporphyrin ⇌ protoporphyrinogen(2-) + 3 dioxygen in the intracellular. protoporphyrinogen-IX:oxygen oxidoreductase (EC 1.3.3.4), encoded by YBT020_06060 or YBT020_12260.
- Protoporphyrin + 3 Menaquinol ⇌ protoporphyrinogen(2-) + 3 Menaquinone in the intracellular. protoporphyrinogen IX:menaquinone oxidoreductase (EC 1.3.5.3), encoded by YBT020_06060 or YBT020_12260.
- H2O + uroporphyrinogen III(8-) ⇌ preuroporphyrinogen(8-) in the intracellular. Hydroxymethylbilane hydro-lyase(cyclizing) (EC 4.2.1.75), encoded by YBT020_11065 or YBT020_21990.
- H2O + 4 porphobilinogen(1-) ⇌ 4 NH4(+) + preuroporphyrinogen(8-) in the intracellular. porphobilinogen:(4-[2-carboxyethyl]-3-[carboxymethyl]pyrrol-2-yl)methyltransferase (hydrolysing) (EC 2.5.1.61, 4.2.1.24, 4.3.1.8), encoded by YBT020_21995.
- H(+) + 2 H2O + porphobilinogen(1-) ⇌ 2 5-aminolevulinate in the intracellular. 5-aminolevulinate hydro-lyase (adding 5-aminolevulinate and cyclizing; porphobilinogen-forming) (EC 4.2.1.24), encoded by YBT020_21985.